273121.8 (emmamglass/PATHGENN): Sulfur metabolism
Organism: Wolinella succinogenes DSM 1740
8 reactions and 19 genes.
The model file names no subsystems; reactions are grouped by the subsystem or pathway that their identifiers have in BiGG, VMH, KEGG or MetaCyc, so a group may be only a fragment of its pathway.
Identifiers like wsu:WS1430 are KEGG genes, often of other species, which seem to stand in for this genome's matching genes.

1. dimethyl sulfide:menaquinone oxidoreductase, EC 1.8.5.3
   Methyl sulfide + mql7 + H2O <-> DMSO + Menaquinol  (cytosol)
   Genes: wsu:WS1430 or pfq:QQ39_11515 or wsu:WS1431 or loki:Lokiarch_16140 or cur:cu0826 or wsu:WS1432 or cua:CU7111_0812

2. thiosulfate:cyanide sulfurtranserase, EC 2.8.1.1
   HCN + H2S2O3 <-> Thiocyanate + H+ + Sulfite  (cytosol)
   Genes: palk:PSAKL28_04350 or ipo:Ilyop_2771

3. Sulfite:ferricytochrome-c oxidoreductase, EC 1.8.2.1
   Sulfite + H2O + 2 Cytochrome c3+ <-> Sulfate + 3 H+ + 2 Cytochrome c2+  (cytosol)
   Genes: pue:FV140_19685

4. hydrogen-sulfide:flavocytochrome c oxidoreductase, EC 1.8.2.3
   H2S + 2 Cytochrome c3+ <-> S + H+ + 2 Cytochrome c2+  (cytosol)
   Genes: limn:HKT17_04560 or hcb:HCBAA847_1727 or snn:EWH46_01865

5. alkanesulfonate, reduced-FMN:oxygen oxidoreductase, EC 1.14.14.5
   Alkanesulfonate + FMNH2 + O2 <-> FMN + RCHO + H2O + Sulfite  (cytosol)
   Genes: pam:PANA_1376 or apak:AP3564_02730

6. Phosphoadenylyl-Sulfate Reductase (Thioredoxin), EC 1.8.4.8
   trdrd + 3-phosphoadenylylsulfate <-> trdox + Adenosine 3-5-bisphosphate + H+ + Sulfite  (cytosol)
   Genes: wsu:WS1010

7. Sulfite Reductase (Ferredoxin), EC 1.8.7.1
   6 H+ + Sulfite + 6 Reducedferredoxin <-> 3 H2O + H2S + 6 Oxidizedferredoxin  (cytosol)
   Genes: wsu:WS1004

8. 3'-Phospho-5'-Adenylyl Sulfate 3'-Phosphohydrolase, EC 3.1.3.7
   H2O + 3-phosphoadenylylsulfate -> Phosphate + APS  (cytosol)
   Genes: ego:BBD34_10745 or wsu:WS2010

Genes: wsu:WS1430, pfq:QQ39_11515, wsu:WS1431, loki:Lokiarch_16140, cur:cu0826, wsu:WS1432, cua:CU7111_0812, pue:FV140_19685, limn:HKT17_04560, hcb:HCBAA847_1727, snn:EWH46_01865, palk:PSAKL28_04350, ipo:Ilyop_2771, pam:PANA_1376, apak:AP3564_02730, wsu:WS1010, ego:BBD34_10745, wsu:WS2010, wsu:WS1004